One subsystem of AGORA2 Escherichia coli SWW33, a genome-scale metabolic model of Escherichia coli SWW33, version 2.01: 24 reactions and 39 genes.

1. acetaldehyde dehydrogenase (acetylating), EC 1.2.1.10
   Acetaldehyde + CoA + NAD+ ⇌ Acetyl-CoA + H+ + NADH  (cytosol)
   Genes: C827_RS17580 or C827_RS11770
   MetaNetX MNXR353

2. Acetyl-CoA:carbon-dioxide ligase (ADP-forming), EC 6.4.1.2
   Acetyl-CoA + Carboxybiotin-carboxyl-carrier protein → Holocarboxylase (biotin covalent bound to Lys residue of apoC) + Malonyl-CoA  (cytosol)
   Genes: C827_RS12310 and C827_RS03060
   MetaNetX MNXR48676

3. Pyruvate-flavodoxin oxidoreductase (EC 1.2.7.-), EC 1.2.7.1
   Acetyl-CoA + CO2 + Reduced ferredoxin ⇌ CoA + Oxidized ferredoxin + H+ + Pyruvate  (cytosol)
   Genes: C827_RS17055
   MetaNetX MNXR84837

4. D-Lactate Dehydrogenase, EC 1.1.1.28
   D-lactate + NAD+ ⇌ H+ + NADH + Pyruvate  (cytosol)
   Genes: C827_RS13195 or C827_RS17040
   Rhea 16372; KEGG R00704; MetaNetX MNXR101037

5. pyruvate formate lyase, EC 2.3.1.54
   CoA + Pyruvate → Acetyl-CoA + Formate  (cytosol)
   Genes: (C827_RS01420 or C827_RS19445 or C827_RS10370) or (C827_RS19440 or C827_RS19065 or C827_RS01425)
   MetaNetX MNXR4175

6. phosphotransacetylase, EC 2.3.1.8
   Acetyl-CoA + phosphate ⇌ Acetyl phosphate + CoA  (cytosol)
   Genes: C827_RS12405
   MetaNetX MNXR4502

7. acetate kinase, EC 2.7.2.1
   Acetate + ATP ⇌ Acetyl phosphate + ADP  (cytosol)
   Genes: C827_RS10375 or C827_RS12410
   MetaNetX MNXR390

8. acylphosphatase (2), EC 3.6.1.7
   Acetyl phosphate + H2O → Acetate + H+ + phosphate  (cytosol)
   Genes: C827_RS18770
   MetaNetX MNXR461

9. Formate-hydrogen lyase, EC 1.2.1.2, 1.12.1.2
   Formate + H+ → CO2 + Hydrogen  (cytosol)
   MetaNetX MNXR68996

10. pyruvate oxidase, EC 1.2.2.2
   H2O + Pyruvate + Ubiquinone-8 → Acetate + CO2 + Ubiquinol-8  (cytosol)
   Genes: C827_RS19205
   MetaNetX MNXR55841

11. 2-Oxogluterate synthase, EC 1.2.4.2, 1.8.1.4, 2.3.1.61
   CO2 + NADH + Succinyl-CoA → 2-Oxoglutarate + CoA + NAD+  (cytosol)
   Genes: (C827_RS03605 or C827_RS19905) or C827_RS03615 or (C827_RS03610 or C827_RS19900)
   MetaNetX MNXR595

12. alcohol dehydrogenase (glycerol), EC 1.1.1.1
   D-Glyceraldehyde + H+ + NADH ⇌ Glycerol + NAD+  (cytosol)
   Genes: C827_RS06470 or C827_RS17580 or C827_RS16640 or C827_RS20105 or C827_RS21570 or C827_RS04740
   MetaNetX MNXR68334

13. Lactaldehyde Dehydrogenase, EC 1.2.1.22
   H2O + (S)-lactaldehyde + NAD+ → 2 H+ + L-lactate + NADH  (cytosol)
   Genes: C827_RS06465 or C827_RS16995
   Rhea 14280; KEGG R01446; MetaNetX MNXR101018

14. L-Lactate dehydrogenase, irreversible
   2 Ferricytochrome c + L-lactate → 2 Ferrocytochrome C + 2 H+ + Pyruvate  (cytosol)
   Genes: C827_RS06550

15. L-Lactate dehydrogenase (ubiquinone), EC 1.1.2.3
   L-lactate + Ubiquinone-8 → Pyruvate + Ubiquinol-8  (cytosol)
   Genes: C827_RS06550
   MetaNetX MNXR55668

16. L-Lactate dehydrogenase (menaquinone), EC 1.1.2.3
   L-lactate + Menaquinone 8 → Menaquinol 8 + Pyruvate  (cytosol)
   Genes: C827_RS06550
   MetaNetX MNXR69304

17. Malic Enzyme (NADP), EC 1.1.1.40
   L-malate + NADP+ → CO2 + NADPH + Pyruvate  (cytosol)
   Genes: C827_RS11730
   Rhea 18256; KEGG R00216; MetaNetX MNXR101443

18. phosphoenolpyruvate carboxylase, reversible, EC 4.1.1.31
   H+ + Oxaloacetate + phosphate ⇌ CO2 + H2O + Phosphoenolpyruvate  (cytosol)
   Genes: C827_RS01445
   MetaNetX MNXR4381

19. Dihydroxyacetone phosphotransferase, EC 2.7.1.121
   glycerone + Phosphoenolpyruvate → Dihydroxyacetone phosphate + Pyruvate  (cytosol)
   Genes: C827_RS17770 or C827_RS17770 or C827_RS17770 or C827_RS17765 or C827_RS17770 or C827_RS17760
   MetaNetX MNXR1539

20. Methylglyoxal Synthase, EC 4.2.3.3
   Dihydroxyacetone phosphate → methylglyoxal + phosphate  (cytosol)
   Genes: C827_RS18795
   Rhea 17940; KEGG R01016; MetaNetX MNXR101551

21. Lactoylglutathione Lyase, EC 4.4.1.5
   Reduced glutathione + methylglyoxal → (R)-S-lactoylglutathionate(1-)  (cytosol)
   Genes: C827_RS16000
   Rhea 19072; KEGG R02530; MetaNetX MNXR100355

22. Hydroxyacylglutathione Hydrolase, EC 3.1.2.6
   H2O + (R)-S-lactoylglutathionate(1-) → Reduced glutathione + H+ + D-lactate  (cytosol)
   Genes: C827_RS00125
   Rhea 25248; KEGG R01736; MetaNetX MNXR100353

23. D-Lactate dehydrogenase irreversible, EC 1.1.2.4, 1.1.2.5
   2 Ferricytochrome c + D-lactate → 2 Ferrocytochrome C + 2 H+ + Pyruvate  (cytosol)
   Genes: C827_RS17040 or C827_RS13195
   MetaNetX MNXR68632

24. D-lactate dehydrogenase, EC 1.1.2.4
   D-lactate + Ubiquinone-8 → Pyruvate + Ubiquinol-8  (cytosol)
   Genes: C827_RS17040 or C827_RS13195
   MetaNetX MNXR69308

Genes: C827_RS17580, C827_RS11770, C827_RS12310, C827_RS03060, C827_RS10375, C827_RS12410, C827_RS18770, C827_RS03605, C827_RS19905, C827_RS03615, C827_RS03610, C827_RS19900, C827_RS06470, C827_RS16640, C827_RS20105, C827_RS21570, C827_RS04740, C827_RS17770, C827_RS17765, C827_RS17760, C827_RS17040, C827_RS13195, C827_RS00125, C827_RS06465, C827_RS16995, C827_RS16000, C827_RS06550, C827_RS11730, C827_RS18795, C827_RS01420, C827_RS19445, C827_RS10370, C827_RS19440, C827_RS19065, C827_RS01425, C827_RS17055, C827_RS19205, C827_RS01445, C827_RS12405

Subsystem: Pyruvate metabolism